Shewanella_sp_S7_bc7_testmultiplegenomes (TheMEMOLab/SalmonMicrobialGenomeAtlas_SMGA): superpathway of chorismate metabolism
Organism: Shewanella sp. S7
5 reactions and 4 genes.
The model file names no subsystems; reactions are grouped by the subsystem or pathway that their identifiers have in BiGG, VMH, KEGG or MetaCyc, so a group may be only a fragment of its pathway.

1. GTP 7 8 8 9 dihydrolase, EC 3.5.4.16
   H2O + GTP → H+ + Formate + 2-Amino-4-hydroxy-6-(erythro-1,2,3-trihydroxypropyl)dihydropteridine triphosphate  (cytosol)
   Genes: Shewanella_sp._S7_bc7__testmultiplegenomes.RAST.CDS.2993

2. 1 4 dihydroxy 2 naphthoate octaprenyltransferase, EC 2.5.1.74
   1,4-Dihydroxy-2-naphthoate + All-trans-Octaprenyl diphosphate → Diphosphate + CO2 + 2-Demethylmenaquinol 8  (cytosol)
   Genes: Shewanella_sp._S7_bc7__testmultiplegenomes.RAST.CDS.973

3. ADOMET DMK METHYLTRANSFER RXNc, EC 2.1.1.163
   S-Adenosyl-L-methionine + 2-Demethylmenaquinol 8 ⇌ H+ + S-Adenosyl-L-homocysteine + Menaquinol 8  (cytosol)
   Genes: Shewanella_sp._S7_bc7__testmultiplegenomes.RAST.CDS.3041

4. 5 demethylubiquinone 8 methyltransferase, EC 2.1.1.64
   S-Adenosyl-L-methionine + 2-Octaprenyl-3-methyl-5-hydroxy-6-methoxy-1,4-benzoquinol ⇌ H+ + S-Adenosyl-L-homocysteine + Ubiquinol-8  (cytosol)
   Genes: Shewanella_sp._S7_bc7__testmultiplegenomes.RAST.CDS.410

5. 2 OCTAPRENYL METHOXY BENZOQ METH RXNc, EC 2.1.1.201
   S-Adenosyl-L-methionine + 2-Octaprenyl-6-methoxy-1,4-benzoquinol ⇌ H+ + S-Adenosyl-L-homocysteine + 2-Octaprenyl-3-methyl-6-methoxy- 1,4-benzoquinol  (cytosol)
   Genes: Shewanella_sp._S7_bc7__testmultiplegenomes.RAST.CDS.3041